Aminosugar metabolism in Lactobacillus kunkeei EFB6
Subsystem of AGORA2 Lactobacillus kunkeei EFB6, a genome-scale metabolic model of Lactobacillus kunkeei EFB6, version 2.01. It holds 8 reactions and 9 genes.
Reactions are grouped by the subsystem they have in other AGORA2 strains.

reaction | equation | compartment | EC | gene rule | PMID
Hexosaminidase | N,N-diacetylchitobiose + H2O <=> 2 N-acetyl-D-glucosamine | cytoplasm | 3.2.1.52 | LAKU_RS04425 | -
Glutamine-Fructose-6-Phosphate Transaminase | D-Fructose 6-phosphate + L-glutamine => D-Glucosamine 6-phosphate + L-glutamate | cytoplasm | 2.6.1.16 | LAKU_RS06790 | -
UDP-N-Acetylglucosamine Diphosphorylase | N-Acetyl-D-glucosamine 1-phosphate + H+ + UTP => Diphosphate + UDP-N-acetyl-alpha-D-glucosamine(2-) | cytoplasm | 2.7.7.23 | LAKU_RS03105 and LAKU_RS03105 | -
UDP-N-acetylglucosamine 2-epimerase | UDP-N-acetyl-alpha-D-glucosamine(2-) <=> UDP-N-acetyl-D-mannosamine | cytoplasm | 5.1.3.14 | LAKU_RS05110 | -
beta-1,4-N-acetylmannosaminyltransferase | UDP-N-acetyl-D-mannosamine + Undecaprenyl diphospho N-acetyl-glucosamine <=> N-Acetyl-beta-D-mannosaminyl-1,4-N-acetyl-D- glucosaminyldiphosphoundecaprenol + H+ + UDP | cytoplasm | 2.4.1.187 | LAKU_RS06865 | -
UDP-N-acetyl-D-glucosamine 2-epimerase (Hydrolysis) | H2O + UDP-N-acetyl-alpha-D-glucosamine(2-) <=> N-acetyl-D-mannosamine + H+ + UDP | cytoplasm | 3.2.1.183, 5.1.3.14, 5.1.3.7 | LAKU_RS05110 | -
UDP-N-Acetylglucosamine 4-Epimerase | UDP-N-acetyl-alpha-D-glucosamine(2-) <=> UDP-N-acetyl-D-galactosamine(2-) | cytoplasm | 5.1.3.7 | LAKU_RS02530 | -
UDP-N-acetylglucosamine 1-carboxyvinyltransferase (EC 2.5.1.7) | Phosphoenolpyruvate + UDP-N-acetyl-alpha-D-glucosamine(2-) <=> phosphate + UDP-N-acetyl-3-O-(1-carboxyvinyl)-D-glucosamine | cytoplasm | 2.5.1.7 | LAKU_RS04720 or LAKU_RS03065 or LAKU_RS05600 | -